One subsystem of 698952.3 (emmamglass/Gardnerella_Pangenome), a genome-scale metabolic model of Gardnerella vaginalis 0288E: 6 reactions and 11 genes.
The model file names no subsystems; reactions are grouped by the subsystem or pathway that their identifiers have in BiGG, VMH, KEGG or MetaCyc, so a group may be only a fragment of its pathway.
The model names genes by KEGG entries, such as gvh:HMPREF9231_1287. These are probably homologs, not this organism's own genes.

reaction | equation | compartment | EC | gene rule | PMID
1D-myo-inositol-3-phosphate lyase (isomerizing) | 6-O-phosphonato-alpha-D-glucopyranose => Inositol 3-phosphate | cytosol | 5.5.1.4 | gvh:HMPREF9231_1287 | -
Myo-Inositol-1(Or 4)-Monophosphatase | H2O + Inositol 3-phosphate => Phosphate + L-Inositol | cytosol | 3.1.3.25 | gvg:HMPREF0421_20796 | -
Hexokinase | ATP + D-Glucose <=> ADP + H+ + D-glucose-6-phosphate | cytosol | 2.7.1.1, 2.7.1.2 | tto:Thethe_01622 or gvh:HMPREF9231_0053 or art:Arth_0580 or cazo:G3A45_06055 or pmo:Pmob_0855 or gvg:HMPREF0421_20897 | -
Dttp:Alpha-D-Glucose-1-Phosphate Thymidylyltransferase | Glucose-1-phosphate + TTP <=> PPi + dTDPglucose | cytosol | 2.7.7.24 | gvg:HMPREF0421_20399 | -
Dtdp-Glucose 4,6-Dehydratase | dTDPglucose => H2O + dTDP-4-oxo-6-deoxy-D-glucose | cytosol | 4.2.1.46 | gvh:HMPREF9231_1155 | -
dTDP-4-dehydro-6-deoxy-D-glucose 3,5-epimerase | dTDP-4-oxo-6-deoxy-D-glucose <=> dTDP-4-oxo-L-rhamnose | cytosol | 5.1.3.13 | mhos:CXR34_13810 | -

Genes: gvh:HMPREF9231_1287, tto:Thethe_01622, gvh:HMPREF9231_0053, art:Arth_0580, cazo:G3A45_06055, pmo:Pmob_0855, gvg:HMPREF0421_20897, mhos:CXR34_13810, gvh:HMPREF9231_1155, gvg:HMPREF0421_20796, gvg:HMPREF0421_20399

Subsystem: Streptomycin biosynthesis